Cardiolipin Biosynthesis CL(18:0/18:1(9Z)/22:5(7Z,10Z,13Z,16Z,19Z)/18:1(11Z)) (SMP0078394, PW079410)

Organism: Bos taurus
Category: Metabolic

Summary
Cardiolipin (CL) is an important component of the inner mitochondrial membrane where it constitutes about 20% of the total lipid composition. It is essential for the optimal function of numerous enzymes that are involved in mitochondrial energy metabolism. (Wikipedia) Cardiolipin biosynthesis occurs mainly in the mitochondria, but there also exists an alternative synthesis route for CDP-diacylglycerol that takes place in the endoplasmic reticulum. This second route may supplement this pathway. All membrane-localized enzymes are coloured dark green in the image. First, dihydroxyacetone phosphate (or glycerone phosphate) from glycolysis is used by the cytosolic enzyme glycerol-3-phosphate dehydrogenase [NAD(+)] to synthesize sn-glycerol 3-phosphate. Second, the mitochondrial outer membrane enzyme glycerol-3-phosphate acyltransferase esterifies an acyl-group to the sn-1 position of sn-glycerol 3-phosphate to form 1-acyl-sn-glycerol 3-phosphate (lysophosphatidic acid or LPA). Third, the enzyme 1-acyl-sn-glycerol-3-phosphate acyltransferase converts LPA into phosphatidic acid (PA or 1,2-diacyl-sn-glycerol 3-phosphate) by esterifying an acyl-group to the sn-2 position of the glycerol backbone. PA is then transferred to the inner mitochondrial membrane to continue cardiolipin synthesis. Fourth, magnesium-dependent phosphatidate cytidylyltransferase catalyzes the conversion of PA into CDP-diacylglycerol. Fifth, CDP-diacylglycerol--glycerol-3-phosphate 3-phosphatidyltransferase synthesizes phosphatidylglycerophosphate (PGP). Sixth, phosphatidylglycerophosphatase and protein-tyrosine phosphatase dephosphorylates PGP to form phosphatidylglycerol (PG). Last, cardiolipin synthase catalyzes the synthesis of cardiolipin by transferring a phosphatidyl group from a second CDP-diacylglycerol to PG. It requires a divalent metal cation cofactor.

Reactions and transport
1. NADH + Dihydroxyacetone phosphate + Hydrogen Ion => NAD + Glycerol 3-phosphate; catalysed by Glycerol-3-phosphate dehydrogenase [NAD(+)], cytoplasmic (GPD1)
2. Stearoyl-CoA + Glycerol 3-phosphate => Coenzyme A + LPA(18:0/0:0); catalysed by Dihydroxyacetone phosphate acyltransferase (GNPAT)
3. LPA(18:0/0:0) + Oleoyl-CoA => Coenzyme A + PA(18:0/18:1(9Z)); catalysed by 1-acyl-sn-glycerol-3-phosphate acyltransferase delta (AGPAT4)
4. Transport: PA(18:0/18:1(9Z)) [Mitochondrial Outer Membrane] => PA(18:0/18:1(9Z)) [Mitochondrial Inner Membrane]
5. Cytidine triphosphate + PA(18:0/18:1(9Z)) => CDP-DG(18:0/18:1(9Z)) + Pyrophosphate; catalysed by Phosphatidate cytidylyltransferase 2 (CDS2); EC 2.7.7.41
6. CDP-DG(18:0/18:1(9Z)) + Glycerol 3-phosphate => Cytidine monophosphate + PGP(18:0/18:1(9Z)); catalysed by CDP-diacylglycerol--glycerol-3-phosphate 3-phosphatidyltransferase, mitochondrial (PGS1); EC 2.7.8.5
7. Water + PGP(18:0/18:1(9Z)) => PG(18:0/18:1(9Z)) + Phosphate; catalysed by Protein tyrosine phosphatase, mitochondrial 1 (PTPMT1)
8. PG(18:0/18:1(9Z)) + CDP-DG(22:5(7Z,10Z,13Z,16Z,19Z)/18:1(11Z)) => Cytidine monophosphate + CL(18:0/18:1(9Z)/22:5(7Z,10Z,13Z,16Z,19Z)/18:1(11Z)); catalysed by CRLS1 protein (CRLS1)

Linked pathways
Glycolysis via Dihydroxyacetone phosphate

Proteins
Glycerol-3-phosphate dehydrogenase [NAD(+)], cytoplasmic (GPD1, Q5EA88); Phosphatidate cytidylyltransferase 2 (CDS2, A0JNC1); Dihydroxyacetone phosphate acyltransferase (GNPAT, A4IF87); CDP-diacylglycerol--glycerol-3-phosphate 3-phosphatidyltransferase, mitochondrial (PGS1, Q2KJ28); CRLS1 protein (CRLS1, A5PJS7); Protein tyrosine phosphatase, mitochondrial 1 (PTPMT1, Q2NKZ7); 1-acyl-sn-glycerol-3-phosphate acyltransferase delta (AGPAT4, Q5E9R2)

Metabolites
CDP-DG(18:0/18:1(9Z)); CDP-DG(22:5(7Z,10Z,13Z,16Z,19Z)/18:1(11Z)); CL(18:0/18:1(9Z)/22:5(7Z,10Z,13Z,16Z,19Z)/18:1(11Z)); Coenzyme A; Cytidine monophosphate; Cytidine triphosphate; Dihydroxyacetone phosphate; Glycerol 3-phosphate; Hydrogen Ion; LPA(18:0/0:0); NAD; NADH; Oleoyl-CoA; PA(18:0/18:1(9Z)); PG(18:0/18:1(9Z)); PGP(18:0/18:1(9Z)); Phosphate; Pyrophosphate; Stearoyl-CoA; Water